One subsystem of AGORA2 Acinetobacter junii SH205, a genome-scale metabolic model of Acinetobacter junii SH205, version 2.01: 3 reactions and 6 genes.

1. Superoxide Dismutase, EC 1.15.1.1
   2 H+ + 2 superoxide → Hydrogen peroxide + O2  (cytosol)
   Genes: 575587.3.peg.2106 or 575587.3.peg.381 or 575587.3.peg.652
   KEGG R00275; MetaNetX MNXR104498

2. hydrogen peroxide reductase (thioredoxin), EC 1.11.1.7
   Hydrogen peroxide + Reduced thioredoxin → 2 H2O + Oxidized thioredoxin  (cytosol)
   Genes: 575587.3.peg.2686
   MetaNetX MNXR84323

3. Hydrogen-Peroxide:Hydrogen-Peroxide Oxidoreductase Ec:1.11.1.6
   2 Hydrogen peroxide → 2 H2O + O2  (cytosol)
   Genes: 575587.3.peg.2468 or 575587.3.peg.589
   MetaNetX MNXR1045

Genes: 575587.3.peg.2106, 575587.3.peg.381, 575587.3.peg.652, 575587.3.peg.2686, 575587.3.peg.2468, 575587.3.peg.589

Subsystem: ROS detoxification